Reactions with no subsystem in Methylomonas koyamae
Subsystem of 07_mko_biomass_model (xinlia/BuildGEM), a genome-scale metabolic model of Methylomonas koyamae. It holds 16 reactions.

1. Phosphofructokinase (ppi-dependent), EC 2.7.1.90
   Beta-D-Fructose 6-phosphate + Diphosphate <=> Beta-D-Fructose 1,6-bisphosphate + H+ + Phosphate  (cytosol)

2. Methylomonas_koyamae biomass reaction
   59.81 H2O + 0.0604 CTP + 0.00080136 Nicotinamide adenine dinucleotide phosphate - reduced + 0.00080136 Nicotinamide adenine dinucleotide phosphate + 0.0075 Hexadecanoate (n-C16:0) + 0.27727 L-Serine + 0.0001763 S-Adenosyl-L-methionine + 0.0016027 Nicotinamide adenine dinucleotide - reduced + 0.0016027 Nicotinamide adenine dinucleotide + 0.0604 UTP + 59.8782 ATP + 0.53405 Glycine + 0.47739 L-Glutamate + 0.0001763 Coenzyme A + 0.01202 Pyruvate + 8.0136e-05 Acetyl-CoA + 0.0001202 6-Phospho-D-gluconate + 0.00080136 D-Ribulose 5-phosphate + 0.53767 L-Alanine + 0.0642 GTP + 0.14466 L-Methionine + 0.0016027 Beta D glucose 6 phosphate + 0.0024041 Glyceraldehyde 3-phosphate + 0.0001763 Protoheme C34H30FeN4O4 + 0.41952 L-Aspartate + 0.0134 Squalene + 0.0001763 Reduced glutathione + 0.18083 L-Glutamine + 0.00080136 Co2+ + 0.0001763 FMN + 0.0001763 Reduced FMN + 2.4041e-06 2-Dehydro-3-deoxy-D-gluconate 6-phosphate + 0.0016 KDO(2)-lipid IV(A) + 0.0425 Undecaprenyl-diphospho-N-acetylmuramoyl-(N-acetylglucosamine)-L-ala-D-glu-meso-2,6-diaminopimeloyl-D-ala-D-ala + 0.00080136 Fumarate + 0.036166 L-Cysteine + 0.00080136 AMP + 0.0040068 Phosphoenolpyruvate + 0.0048082 3-Phospho-D-glycerate + 0.0016027 Succinate + 0.086798 L-Tryptophan + 0.0259 DTTP + 0.0148 DCTP + 0.30862 L-Isoleucine + 0.0259 DGTP + 0.31344 L-Threonine + 0.00080136 Citrate + 0.0032055 L-Malate + 0.23508 L-Proline + 0.41109 L-Valine + 0.10609 L-Histidine + 0.0148 DATP + 0.31344 L-Leucine + 0.24352 L-Arginine + 0.00080136 Beta-D-Fructose 1,6-bisphosphate + 0.16877 L-Tyrosine + 0.23628 L-Phenylalanine + 0.14346 L-Asparagine + 0.30138 L-Lysine + 0.0001763 Flavin adenine dinucleotide oxidized + 0.056095 Magnesium + 0.0080136 Calcium + 0.0080136 Copper + 0.0024041 Beta-D-Fructose 6-phosphate + 0.004728 Fe2+ + 0.072 Tetradecanoate (n-C14:0) + 0.0236 Hexadecenoate (n-C16:1) + 0.0045 phosphatidyl glycerol with palmitoleic acid + 0.0022 phosphatidyl glycerol with myristic and palmitoleic acid + 0.0083 phosphatidyl glycerol with palmitic acid and palmitoleic acid + 0.0385 phosphatidyl ethanol amine with palmitoleic acid + 0.0087 phosphatidyl ethanol amine with myristic and palmitoleic acid + 0.0416 phosphatidyl ethanol amine with palmitic acid and palmitoleic acid + 0.003 phosphatidyl choline with palmitoleic acid + 0.0031 phosphatidyl choline with myristic and palmitoleic acid + 0.003 phosphatidyl choline with palmitic acid and palmitoleic acid + 0.001 cardiolipin with palmitoleic acid + 0.0011 cardiolipin with myristic and palmitoleic acid + 0.001 cardiolipin with palmitic acid and palmitoleic acid => 59.7458 ADP + 59.7458 Phosphate + 59.6758 H+ + mko_biomass  (cytosol)

3. Cob(II)yrinate diamide Cobeta-adenosyltransferase
   2 Cob(II)yrinate a,c diamide + Nicotinamide adenine dinucleotide - reduced + 2 ATP + H+ => 2 Adenosyl cobyrinate diamide + 2 Inorganic triphosphate + Nicotinamide adenine dinucleotide  (cytosol)

4. HDCEA Synthesis
   Nicotinamide adenine dinucleotide - reduced + O2 + H+ + Hexadecanoate (n-C16:0) => 2 H2O + Nicotinamide adenine dinucleotide + Hexadecenoate (n-C16:1)  (cytosol)

5. Phosphatidylglycerol Synthesis
   Glycerol 3-phosphate + 2 Hexadecenoate (n-C16:1) + H2O + Nicotinamide adenine dinucleotide phosphate - reduced + CTP + Dihydroxyacetone phosphate => phosphatidyl glycerol with palmitoleic acid + Nicotinamide adenine dinucleotide phosphate + Phosphate + Diphosphate + CMP  (cytosol)

6. Cardiolipin Syntheis
   2 phosphatidyl glycerol with palmitoleic acid => Glycerol + cardiolipin with palmitoleic acid  (cytosol)

7. Phosphatidylglycerol Synthesis
   H2O + Nicotinamide adenine dinucleotide phosphate - reduced + CTP + Glycerol 3-phosphate + Dihydroxyacetone phosphate + Tetradecanoate (n-C14:0) + Hexadecenoate (n-C16:1) => phosphatidyl glycerol with myristic and palmitoleic acid + Nicotinamide adenine dinucleotide phosphate + Phosphate + Diphosphate + CMP  (cytosol)

8. Cardiolipin Syntheis
   2 phosphatidyl glycerol with myristic and palmitoleic acid => cardiolipin with myristic and palmitoleic acid + Glycerol  (cytosol)

9. Phosphatidylglycerol Synthesis
   H2O + Nicotinamide adenine dinucleotide phosphate - reduced + CTP + Glycerol 3-phosphate + Dihydroxyacetone phosphate + Hexadecanoate (n-C16:0) + Hexadecenoate (n-C16:1) => phosphatidyl glycerol with palmitic acid and palmitoleic acid + Nicotinamide adenine dinucleotide phosphate + Phosphate + Diphosphate + CMP  (cytosol)

10. Cardiolipin Syntheis
   2 phosphatidyl glycerol with palmitic acid and palmitoleic acid => cardiolipin with palmitic acid and palmitoleic acid + Glycerol  (cytosol)

11. Phosphatidylethanol Synthesis
   Nicotinamide adenine dinucleotide phosphate - reduced + CTP + L-Serine + Dihydroxyacetone phosphate + 2 Hexadecenoate (n-C16:1) => phosphatidyl ethanol amine with palmitoleic acid + Nicotinamide adenine dinucleotide phosphate + CO2 + Diphosphate + CMP  (cytosol)

12. PhosphatidylCholine Synthesis
   3 S-Adenosyl-L-methionine + phosphatidyl ethanol amine with palmitoleic acid => phosphatidyl choline with palmitoleic acid + 3 S-Adenosyl-L-homocysteine  (cytosol)

13. Phosphatidylethanol Synthesis
   Nicotinamide adenine dinucleotide phosphate - reduced + CTP + L-Serine + Dihydroxyacetone phosphate + Tetradecanoate (n-C14:0) + Hexadecenoate (n-C16:1) => phosphatidyl ethanol amine with myristic and palmitoleic acid + Nicotinamide adenine dinucleotide phosphate + CO2 + Diphosphate + CMP  (cytosol)

14. PhosphatidylCholine Synthesis
   3 S-Adenosyl-L-methionine + phosphatidyl ethanol amine with myristic and palmitoleic acid => phosphatidyl choline with myristic and palmitoleic acid + 3 S-Adenosyl-L-homocysteine  (cytosol)

15. Phosphatidylethanol Synthesis
   Nicotinamide adenine dinucleotide phosphate - reduced + CTP + L-Serine + Dihydroxyacetone phosphate + Hexadecanoate (n-C16:0) + Hexadecenoate (n-C16:1) => phosphatidyl ethanol amine with palmitic acid and palmitoleic acid + Nicotinamide adenine dinucleotide phosphate + CO2 + Diphosphate + CMP  (cytosol)

16. PhosphatidylCholine Synthesis
   3 S-Adenosyl-L-methionine + phosphatidyl ethanol amine with palmitic acid and palmitoleic acid => phosphatidyl choline with palmitic acid and palmitoleic acid + 3 S-Adenosyl-L-homocysteine  (cytosol)